Path2Models BMID000000142221: Cyanoamino acid metabolism
Organism: Corynebacterium pseudotuberculosis (strain 1002)
3 reactions and 5 genes.
The model assigns no subsystems; reactions are grouped by the KEGG pathway of their KEGG reaction, so a group may be only a fragment of its pathway. Arrows are two-way because the pipeline did not curate directions.

1. 5,10-Methylenetetrahydrofolate:glycine hydroxymethyltransferase (MNXR2619_i), EC 2.1.2.1
   (6R)-5,10-methylenetetrahydrofolate + H2O + glycine <-> L-serine + (6S)-5,6,7,8-tetrahydrofolate  (intracellular)
   Genes: Cp1002_0728 or Cp1002_1437

2. L-Asparagine amidohydrolase (MNXR842_i), EC 3.5.1.1, 3.5.1.38, 3.5.5.4
   NH4(+) + L-aspartate(1-) <-> L-asparagine zwitterion + H2O  (intracellular)
   Genes: Cp1002_0368 or Cp1002_1380 or Cp1002_1426

3. L-aspartate:ammonia ligase (AMP-forming) (MNXR844_i), EC 6.3.1.1, 6.3.5.4
   H(+) + diphosphate(3-) + AMP + L-asparagine zwitterion <-> NH4(+) + ATP + L-aspartate(1-)  (intracellular)
   Genes: Cp1002_0368 or Cp1002_1380 or Cp1002_1426

Genes: Cp1002_0368, Cp1002_1380, Cp1002_1426, Cp1002_0728, Cp1002_1437